ATP-driven transport in an organism or community that the file does not name
Subsystem of MYb176 (Mvgnu/glyclact), a genome-scale metabolic model of an organism or community that the file does not name. It holds 12 reactions and 5 genes.
The model file names no subsystems; reactions are grouped by the subsystem or pathway that their identifiers have in BiGG, VMH, KEGG or MetaCyc, so a group may be only a fragment of its pathway.

1. L-arginine transport via ABC system, EC 3.6.3.21
   L-Arginine [extracellular space] + ATP [cytosol] + H2O [cytosol] -> ADP [cytosol] + L-Arginine [cytosol] + H+ [cytosol] + Phosphate [cytosol]
   Genes: GAPJFNCP_00243 or GAPJFNCP_00244 or (GAPJFNCP_00243 and GAPJFNCP_00244)
   Rhea 29879, 29880; MetaNetX MNXR95952

2. L-asparagine transport via ABC system
   L-Asparagine [extracellular space] + ATP [cytosol] + H2O [cytosol] -> ADP [cytosol] + L-Asparagine [cytosol] + H+ [cytosol] + Phosphate [cytosol]
   Genes: GAPJFNCP_00243 or GAPJFNCP_00244
   MetaNetX MNXR96065

3. Glycine transport via ABC system
   ATP [cytosol] + Glycine [extracellular space] + H2O [cytosol] -> ADP [cytosol] + Glycine [cytosol] + H+ [cytosol] + Phosphate [cytosol]
   Genes: GAPJFNCP_00243 or GAPJFNCP_00244
   MetaNetX MNXR100367

4. L-lysine transport via ABC system, EC 3.6.3.21
   ATP [cytosol] + H2O [cytosol] + L-Lysine [extracellular space] -> ADP [cytosol] + H+ [cytosol] + L-Lysine [cytosol] + Phosphate [cytosol]
   Genes: GAPJFNCP_00243 or GAPJFNCP_00244
   Rhea 29887, 29888; MetaNetX MNXR101265

5. NAabc
   ATP [cytosol] + H2O [cytosol] + Sodium [extracellular space] -> ADP [cytosol] + H+ [cytosol] + Sodium [cytosol] + Phosphate [cytosol]
   Genes: GAPJFNCP_01865

6. NO3abc
   ATP [cytosol] + H2O [cytosol] + Nitrate [extracellular space] -> ADP [cytosol] + H+ [cytosol] + Nitrate [cytosol] + Phosphate [cytosol]
   Genes: GAPJFNCP_01183

7. PHEabc
   ATP [cytosol] + H2O [cytosol] + L-Phenylalanine [extracellular space] -> ADP [cytosol] + H+ [cytosol] + L-Phenylalanine [cytosol] + Phosphate [cytosol]
   Genes: GAPJFNCP_00243 or GAPJFNCP_00244

8. PPATabc
   ATP [cytosol] + H2O [cytosol] + Phosphonate [extracellular space] -> ADP [cytosol] + H+ [cytosol] + Phosphate [cytosol] + Phosphonate [cytosol]
   Genes: GAPJFNCP_02192

9. L-serine transport via ABC system
   ATP [cytosol] + H2O [cytosol] + L-Serine [extracellular space] -> ADP [cytosol] + H+ [cytosol] + Phosphate [cytosol] + L-Serine [cytosol]
   Genes: GAPJFNCP_00243 or GAPJFNCP_00244
   MetaNetX MNXR104351

10. L-threonine transport via ABC system
   ATP [cytosol] + H2O [cytosol] + L-Threonine [extracellular space] -> ADP [cytosol] + H+ [cytosol] + Phosphate [cytosol] + L-Threonine [cytosol]
   Genes: GAPJFNCP_00243 or GAPJFNCP_00244
   MetaNetX MNXR104849

11. TRPabc
   ATP [cytosol] + H2O [cytosol] + L-Tryptophan [extracellular space] -> ADP [cytosol] + H+ [cytosol] + Phosphate [cytosol] + L-Tryptophan [cytosol]
   Genes: GAPJFNCP_00243 or GAPJFNCP_00244

12. TYRabc
   ATP [cytosol] + H2O [cytosol] + L-Tyrosine [extracellular space] -> ADP [cytosol] + H+ [cytosol] + Phosphate [cytosol] + L-Tyrosine [cytosol]
   Genes: GAPJFNCP_00243 or GAPJFNCP_00244